EMBL GEMs endosymbiont of unidentified scaly snail isolate Monju: Histidine metabolism
Organism: endosymbiont of unidentified scaly snail isolate Monju
10 reactions and 13 genes.
The model file names no subsystems; reactions are grouped by the subsystem or pathway that their identifiers have in BiGG, VMH, KEGG or MetaCyc, so a group may be only a fragment of its pathway.

- ATP + Alpha-D-Ribose 5-phosphate <-> AMP + H+ + 5-Phospho-alpha-D-ribose 1-diphosphate in the cytosol. Phosphoribosylpyrophosphate synthetase (EC 2.7.6.1), encoded by WP_043106863.1 or WP_043107057.1.
- ATP + 5-Phospho-alpha-D-ribose 1-diphosphate -> Diphosphate + 1-(5-Phosphoribosyl)-ATP in the cytosol. ATP phosphoribosyltransferase (EC 2.4.2.17), encoded by WP_043108825.1.
- H2O + 1-(5-Phosphoribosyl)-ATP -> H+ + Diphosphate + 1-(5-Phosphoribosyl)-AMP in the cytosol. Phosphoribosyl-ATP pyrophosphatase (EC 3.6.1.31), encoded by WP_043107191.1 or WP_043109618.1.
- H2O + 1-(5-Phosphoribosyl)-AMP -> 1-(5-Phosphoribosyl)-5-[(5-phosphoribosylamino)methylideneamino]imidazole-4-carboxamide in the cytosol. Phosphoribosyl-AMP cyclohydrolase (EC 3.5.4.19), encoded by WP_043109618.1.
- 1-(5-Phosphoribosyl)-5-[(5-phosphoribosylamino)methylideneamino]imidazole-4-carboxamide <-> 5-[(5-phospho-1-deoxyribulos-1-ylamino)methylideneamino]-1-(5-phosphoribosyl)imidazole-4-carboxamide in the cytosol. 1-(5-phosphoribosyl)-5-[(5-phosphoribosylamino)methylideneamino)imidazole-4-carboxamide isomerase (EC 5.3.1.16), encoded by WP_043109111.1.
- L-Glutamine + 5-[(5-phospho-1-deoxyribulos-1-ylamino)methylideneamino]-1-(5-phosphoribosyl)imidazole-4-carboxamide -> 5-Amino-1-(5-Phospho-D-ribosyl)imidazole-4-carboxamide + D-erythro-1-(Imidazol-4-yl)glycerol 3-phosphate + L-Glutamate + H+ in the cytosol. Imidazole-glycerol-3-phosphate synthase (EC 4.1.3.-), encoded by WP_043107189.1 and WP_043107190.1.
- D-erythro-1-(Imidazol-4-yl)glycerol 3-phosphate -> H2O + 3-(Imidazol-4-yl)-2-oxopropyl phosphate in the cytosol. Imidazoleglycerol-phosphate dehydratase (EC 4.2.1.19), encoded by WP_043107188.1.
- L-Glutamate + 3-(Imidazol-4-yl)-2-oxopropyl phosphate -> 2-Oxoglutarate + L-Histidinol phosphate in the cytosol. Histidinol-phosphate transaminase (EC 2.6.1.9), encoded by WP_043108803.1.
- H2O + L-Histidinol phosphate -> L-Histidinol + Phosphate in the cytosol. Histidinol-phosphatase (EC 3.1.3.15), encoded by WP_043106728.1 or WP_043107211.1.
- H2O + L-Histidinol + 2 NAD+ -> 3 H+ + L-Histidine + 2 NADH in the cytosol. Histidinol dehydrogenase (EC 1.1.1.23), encoded by WP_043108823.1.

Genes: WP_043108825.1, WP_043108823.1, WP_043106728.1, WP_043107211.1, WP_043108803.1, WP_043107189.1, WP_043107190.1, WP_043107188.1, WP_043109618.1, WP_043107191.1, WP_043109111.1, WP_043106863.1, WP_043107057.1